Pathway: Pantothenate and CoA biosynthesis - Pseudomonas chlororaphis subsp. piscium
KEGG pathway pchp00770
Organism: Pseudomonas chlororaphis subsp. piscium (Prokaryotes > Bacteria > other Gammaproteobacteria > Pseudomonas)
Derived from the reference map by orthology, which does not show that the pathway is active here.
Only part of this genome's gene assignments is listed here.
Class: Metabolism > Metabolism of cofactors and vitamins

[Coenzyme A biosynthesis, pantothenate => CoA (module M00120, complete in this genome)]
Step 1: Pantothenate => D-4'-Phosphopantothenate. ATP + Pantothenate <=> ADP + D-4'-Phosphopantothenate (R03018, EC 2.7.1.33). Catalysed by type III pantothenate kinase: C4K32_5660.
Step 2: D-4'-Phosphopantothenate => (R)-4'-Phosphopantothenoyl-L-cysteine. CTP + D-4'-Phosphopantothenate + L-Cysteine <=> CMP + Diphosphate + (R)-4'-Phosphopantothenoyl-L-cysteine (R04231, EC 6.3.2.5). Catalysed by phosphopantothenoylcysteine decarboxylase / phosphopantothenate---cysteine ligase: C4K32_6131.
Step 3: (R)-4'-Phosphopantothenoyl-L-cysteine => Pantetheine 4'-phosphate. (R)-4'-Phosphopantothenoyl-L-cysteine <=> Pantetheine 4'-phosphate + CO2 (R03269, EC 4.1.1.36). Catalysed by phosphopantothenoylcysteine decarboxylase / phosphopantothenate---cysteine ligase: C4K32_6131.
Step 4: Pantetheine 4'-phosphate <=> Dephospho-CoA. ATP + Pantetheine 4'-phosphate <=> Diphosphate + Dephospho-CoA (R03035, EC 2.7.7.3). Catalysed by pantetheine-phosphate adenylyltransferase: C4K32_5949.
Step 5: Dephospho-CoA => CoA. ATP + Dephospho-CoA <=> ADP + CoA (R00130, EC 2.7.1.24). Catalysed by dephospho-CoA kinase: C4K32_5361.

[Pantothenate biosynthesis, valine/L-aspartate => pantothenate (module M00119, complete in this genome)]
Step 1: L-Valine <=> 3-Methyl-2-oxobutanoic acid. L-Valine + 2-Oxoglutarate <=> 3-Methyl-2-oxobutanoic acid + L-Glutamate (R01214, EC 2.6.1.42). Catalysed by branched-chain amino acid aminotransferase: C4K32_2457.
Step 2: 3-Methyl-2-oxobutanoic acid => 2-Dehydropantoate. Reaction R01226.
Step 3: 2-Dehydropantoate <=> (R)-Pantoate. Reaction R02472.
Step 4: New starting compound: L-Aspartate => beta-Alanine. L-Aspartate <=> beta-Alanine + CO2 (R00489, EC 4.1.1.11). Catalysed by aspartate 1-decarboxylase: C4K32_5350; aspartate 1-decarboxylase: C4K32_2169.
Step 5: (R)-Pantoate + beta-Alanine => Pantothenate. ATP + (R)-Pantoate + beta-Alanine <=> AMP + Diphosphate + Pantothenate (R02473, EC 6.3.2.1). Catalysed by pantoate--beta-alanine ligase: C4K32_5349.

[Further reactions]
* 3-Aminopropanal => beta-Alanine. 3-Aminopropanal + NAD+ + H2O <=> beta-Alanine + NADH + H+ (R00904, EC 1.2.1.3). Catalysed by aldehyde dehydrogenase (NAD+): C4K32_2623, C4K32_2708.
* Pantetheine 4'-phosphate <=> Dephospho-CoA. Dephospho-CoA + H2O <=> Pantetheine 4'-phosphate + AMP (R03036, EC 3.6.1.9). Catalysed by nucleoside triphosphate diphosphatase: C4K32_4626.
* CoA + Apo-[acyl-carrier protein] => Acyl-carrier protein + Adenosine 3',5'-bisphosphate. CoA + Apo-[acyl-carrier protein] <=> Adenosine 3',5'-bisphosphate + Acyl-carrier protein (R01625, EC 2.7.8.7, 2.7.8.-). Catalysed by enterobactin synthetase component D / holo-[acyl-carrier protein] synthase: C4K32_4651; 4'-phosphopantetheinyl transferase: C4K32_2170.
* Acyl-carrier protein => Pantetheine 4'-phosphate + Apo-[acyl-carrier protein]. Acyl-carrier protein + H2O <=> Pantetheine 4'-phosphate + Apo-[acyl-carrier protein] (R01623, EC 3.1.4.14). Catalysed by acyl carrier protein phosphodiesterase: C4K32_1430.
* Pyruvate => (S)-2-Acetolactate. (S)-2-Acetolactate + CO2 <=> 2 Pyruvate (R00226, EC 2.2.1.6). Catalysed by acetolactate synthase I/II/III large subunit: C4K32_4918, C4K32_5325; acetolactate synthase I/III small subunit: C4K32_5324.
* (S)-2-Acetolactate => (R)-2,3-Dihydroxy-3-methylbutanoate. (R)-2,3-Dihydroxy-3-methylbutanoate + NADP+ <=> (S)-2-Acetolactate + NADPH + H+ (R04439, EC 1.1.1.86). Catalysed by ketol-acid reductoisomerase: C4K32_5323.
* (R)-2,3-Dihydroxy-3-methylbutanoate => 3-Methyl-2-oxobutanoic acid. (R)-2,3-Dihydroxy-3-methylbutanoate <=> 3-Methyl-2-oxobutanoic acid + H2O (R04441, EC 4.2.1.9). Catalysed by dihydroxy-acid dehydratase: C4K32_5955.
* 5,6-Dihydrouracil <=> Uracil. 5,6-Dihydrouracil + NAD+ <=> Uracil + NADH + H+ (R00977, EC 1.3.1.1). Catalysed by dihydropyrimidine dehydrogenase (NAD+) subunit PreT: C4K32_2472; dihydropyrimidine dehydrogenase (NAD+) subunit PreA: C4K32_2471.
* 5,6-Dihydrouracil => 3-Ureidopropionate. 5,6-Dihydrouracil + H2O <=> 3-Ureidopropionate (R02269, EC 3.5.2.2). Catalysed by dihydropyrimidinase: C4K32_2474.
* Pantetheine => Pantetheine 4'-phosphate. ATP + Pantetheine <=> ADP + Pantetheine 4'-phosphate (R02971, EC 2.7.1.33). Catalysed by type III pantothenate kinase: C4K32_5660.
* N-((R)-Pantothenoyl)-L-cysteine => (R)-4'-Phosphopantothenoyl-L-cysteine. ATP + N-((R)-Pantothenoyl)-L-cysteine <=> ADP + (R)-4'-Phosphopantothenoyl-L-cysteine (R04391, EC 2.7.1.33). Catalysed by type III pantothenate kinase: C4K32_5660.

[Modules complete in this genome]
* Valine/isoleucine biosynthesis, pyruvate => valine / 2-oxobutanoate => isoleucine (M00019)
* Pyrimidine degradation, uracil => beta-alanine, thymine => 3-aminoisobutanoate (M00046)
* Pantothenate biosynthesis, valine/L-aspartate => pantothenate (M00119)
* Coenzyme A biosynthesis, pantothenate => CoA (M00120)
